# Biosynthesis of cofactors - Chlamydia pecorum PV3056/3
KEGG pathway cpeo01240
Organism: Chlamydia pecorum PV3056/3 (Prokaryotes > Bacteria > Chlamydiota > Chlamydia)
Genes are placed on KEGG's reference pathway by orthology. The organism may not use every step.
Class: Pathway map

Heme biosynthesis, plants and bacteria, glutamate => heme (module M00121, complete in this genome):
Step 1: L-Glutamate => L-Glutamyl-tRNA(Glu). tRNA(Glu) + L-Glutamate + ATP <=> L-Glutamyl-tRNA(Glu) + Diphosphate + AMP (R05578, EC 6.1.1.17). Catalysed by glutamyl-tRNA synthetase: gltX (CPE1_0188).
Step 2: L-Glutamyl-tRNA(Glu) => (S)-4-Amino-5-oxopentanoate. L-Glutamyl-tRNA(Glu) + NADPH + H+ <=> (S)-4-Amino-5-oxopentanoate + tRNA(Glu) + NADP+ (R04109, EC 1.2.1.70). Catalysed by glutamyl-tRNA reductase: hemA (CPE1_0030).
Step 3: (S)-4-Amino-5-oxopentanoate => 5-Aminolevulinate. 5-Aminolevulinate <=> (S)-4-Amino-5-oxopentanoate (R02272, EC 5.4.3.8). Catalysed by glutamate-1-semialdehyde 2,1-aminomutase: hemL (CPE1_0602).
Step 4: 5-Aminolevulinate => Porphobilinogen. 2 5-Aminolevulinate <=> Porphobilinogen + 2 H2O (R00036, EC 4.2.1.24). Catalysed by porphobilinogen synthase: hemB (CPE1_0001).
Step 5: Porphobilinogen => Hydroxymethylbilane. 4 Porphobilinogen + H2O <=> Hydroxymethylbilane + 4 Ammonia (R00084, EC 2.5.1.61). Catalysed by hydroxymethylbilane synthase: hemC (CPE1_0331).
Step 6: Hydroxymethylbilane => Uroporphyrinogen III. Hydroxymethylbilane <=> Uroporphyrinogen III + H2O (R03165, EC 4.2.1.75). Catalysed by uroporphyrinogen-III synthase: hemD (CPE1_0228).
Step 7: Uroporphyrinogen III => Coproporphyrinogen III. Uroporphyrinogen III <=> Coproporphyrinogen III + 4 CO2 (R03197, EC 4.1.1.37). Catalysed by uroporphyrinogen decarboxylase: hemE (CPE1_0833).
Step 8: Coproporphyrinogen III => Protoporphyrinogen IX. Coproporphyrinogen III + 2 S-Adenosyl-L-methionine <=> Protoporphyrinogen IX + 2 CO2 + 2 L-Methionine + 2 5'-Deoxyadenosine (R06895, EC 1.3.98.3). Catalysed by oxygen-independent coproporphyrinogen III oxidase: hemN_1 (CPE1_0834).
Step 9: Protoporphyrinogen IX => Protoporphyrin. Protoporphyrinogen IX + 3 Oxygen <=> Protoporphyrin + 3 Hydrogen peroxide (R03222, EC 1.3.3.4). Catalysed by protoporphyrinogen/coproporphyrinogen III oxidase: hemG (CPE1_0835).
Step 10: Protoporphyrin => Heme. Protoporphyrin + Fe2+ <=> Heme + 2 H+ (R00310, EC 4.98.1.1). Catalysed by protoporphyrin/coproporphyrin ferrochelatase: hemH (CPE1_0142).

Pyrimidine ribonucleotide biosynthesis, UMP => UDP/UTP,CDP/CTP (module M00052, complete in this genome):
Step 1: UMP <=> UDP. ATP + UMP <=> ADP + UDP (R00158, EC 2.7.4.22). Catalysed by uridylate kinase: pyrH (CPE1_0049).
Step 2: UDP <=> UTP. ATP + UDP <=> ADP + UTP (R00156, EC 2.7.4.6). Catalysed by nucleoside-diphosphate kinase: ndk (CPE1_0125).
Step 3: UTP => CTP. ATP + UTP + Ammonia <=> ADP + Orthophosphate + CTP (R00571, EC 6.3.4.2). Catalysed by CTP synthase: pyrG (CPE1_0528). Alternatively: ATP + UTP + L-Glutamine + H2O <=> ADP + Orthophosphate + CTP + L-Glutamate (R00573, EC 6.3.4.2). Catalysed by CTP synthase: pyrG.
Step 4: CTP <=> CDP. ATP + CDP <=> ADP + CTP (R00570, EC 2.7.4.6). Catalysed by nucleoside-diphosphate kinase: ndk.

Biotin biosynthesis, pimeloyl-ACP/CoA => biotin (module M00123, complete in this genome):
Step 1: Pimeloyl-[acyl-carrier protein] => 8-Amino-7-oxononanoate. Pimeloyl-[acyl-carrier protein] + L-Alanine <=> 8-Amino-7-oxononanoate + Acyl-carrier protein + CO2 (R10124, EC 2.3.1.47). Catalysed by 8-amino-7-oxononanoate synthase: bioF (CPE1_0688), bioF1 (CPE1_0800).
Step 2: New starting compound: Pimeloyl-CoA => 8-Amino-7-oxononanoate. Pimeloyl-CoA + L-Alanine <=> 8-Amino-7-oxononanoate + CoA + CO2 (R03210, EC 2.3.1.47). Catalysed by 8-amino-7-oxononanoate synthase: bioF, bioF1.
Step 3: 8-Amino-7-oxononanoate => 7,8-Diaminononanoate. S-Adenosyl-L-methionine + 8-Amino-7-oxononanoate <=> S-Adenosyl-4-methylthio-2-oxobutanoate + 7,8-Diaminononanoate (R03231, EC 2.6.1.62). Catalysed by adenosylmethionine---8-amino-7-oxononanoate aminotransferase: bioA (CPE1_0690).
Step 4: 7,8-Diaminononanoate => Dethiobiotin. ATP + 7,8-Diaminononanoate + CO2 <=> ADP + Orthophosphate + Dethiobiotin (R03182, EC 6.3.3.3). Catalysed by dethiobiotin synthetase: bioD (CPE1_0689).
Step 5: Dethiobiotin => Biotin. Dethiobiotin + Sulfur donor + 2 S-Adenosyl-L-methionine + 2 e- + 2 H+ <=> Biotin + 2 L-Methionine + 2 5'-Deoxyadenosine (R01078, EC 2.8.1.6). Catalysed by biotin synthase: bioB (CPE1_0687).

Riboflavin biosynthesis, plants and bacteria, GTP => riboflavin/FMN/FAD (module M00125, partly present):
Step 1: GTP => 2,5-Diamino-6-(5-phospho-D-ribosylamino)pyrimidin-4(3H)-one. GTP + 4 H2O <=> Formate + 2,5-Diamino-6-(5-phospho-D-ribosylamino)pyrimidin-4(3H)-one + 2 Orthophosphate (R00425, EC 3.5.4.25). Catalysed by 3,4-dihydroxy 2-butanone 4-phosphate synthase / GTP cyclohydrolase II: ribA_ribB (CPE1_0853).
Step 2: 2,5-Diamino-6-(5-phospho-D-ribosylamino)pyrimidin-4(3H)-one => 5-Amino-6-(5'-phosphoribosylamino)uracil. 2,5-Diamino-6-(5-phospho-D-ribosylamino)pyrimidin-4(3H)-one + H2O <=> 5-Amino-6-(5'-phosphoribosylamino)uracil + Ammonia (R03459, EC 3.5.4.26). Catalysed by diaminohydroxyphosphoribosylaminopyrimidine deaminase / 5-amino-6-(5-phosphoribosylamino)uracil reductase: ribD (CPE1_0854).
Step 3: 5-Amino-6-(5'-phosphoribosylamino)uracil => 5-Amino-6-(5'-phospho-D-ribitylamino)uracil. 5-Amino-6-(5'-phospho-D-ribitylamino)uracil + NADP+ <=> 5-Amino-6-(5'-phosphoribosylamino)uracil + NADPH + H+ (R03458, EC 1.1.1.193). Catalysed by diaminohydroxyphosphoribosylaminopyrimidine deaminase / 5-amino-6-(5-phosphoribosylamino)uracil reductase: ribD.
Step 4: 5-Amino-6-(5'-phospho-D-ribitylamino)uracil => 5-Amino-6-(1-D-ribitylamino)uracil. Reaction R07280. No gene is listed for this step.
Step 5: New starting compound: D-Ribulose 5-phosphate => L-3,4-Dihydroxybutan-2-one 4-phosphate. D-Ribulose 5-phosphate <=> L-3,4-Dihydroxybutan-2-one 4-phosphate + Formate (R07281, EC 4.1.99.12). Catalysed by 3,4-dihydroxy 2-butanone 4-phosphate synthase / GTP cyclohydrolase II: ribA_ribB.
Step 6: 5-Amino-6-(1-D-ribitylamino)uracil + L-3,4-Dihydroxybutan-2-one 4-phosphate => 6,7-Dimethyl-8-(D-ribityl)lumazine. 5-Amino-6-(1-D-ribitylamino)uracil + L-3,4-Dihydroxybutan-2-one 4-phosphate <=> 6,7-Dimethyl-8-(D-ribityl)lumazine + 2 H2O + Orthophosphate (R04457, EC 2.5.1.78). Catalysed by 6,7-dimethyl-8-ribityllumazine synthase: ribH (CPE1_0852).
Step 7: 6,7-Dimethyl-8-(D-ribityl)lumazine => Riboflavin. 2 6,7-Dimethyl-8-(D-ribityl)lumazine <=> Riboflavin + 5-Amino-6-(1-D-ribitylamino)uracil (R00066, EC 2.5.1.9). Catalysed by riboflavin synthase: ribE (CPE1_0218).
Step 8: Riboflavin => FMN. ATP + Riboflavin <=> ADP + FMN (R00549, EC 2.7.1.26). Catalysed by riboflavin kinase / FMN adenylyltransferase: ribF (CPE1_0447).
Step 9: FMN => FAD. ATP + FMN <=> Diphosphate + FAD (R00161, EC 2.7.7.2). Catalysed by riboflavin kinase / FMN adenylyltransferase: ribF.

Pimeloyl-ACP biosynthesis, BioC-BioH pathway, malonyl-ACP => pimeloyl-ACP (module M00572, partly present):
Step 1: Malonyl-[acyl-carrier protein] => Malonyl-[acp] methyl ester. Reaction R09543. No gene is listed for this step.
Step 2: Malonyl-[acp] methyl ester => 3-Ketoglutaryl-[acp] methyl ester. Malonyl-[acp] methyl ester + Malonyl-[acyl-carrier protein] <=> 3-Ketoglutaryl-[acp] methyl ester + CO2 + Acyl-carrier protein (R10115, EC 2.3.1.179). Catalysed by 3-oxoacyl-[acyl-carrier-protein] synthase II: fabF (CPE1_0807).
Step 3: 3-Ketoglutaryl-[acp] methyl ester => 3-Hydroxyglutaryl-[acp] methyl ester. 3-Ketoglutaryl-[acp] methyl ester + NADPH + H+ <=> 3-Hydroxyglutaryl-[acp] methyl ester + NADP+ (R10116, EC 1.1.1.100). Catalysed by 3-oxoacyl-[acyl-carrier protein] reductase: fabG (CPE1_0471), CPE1_0686.
Step 4: 3-Hydroxyglutaryl-[acp] methyl ester => Enoylglutaryl-[acp] methyl ester. 3-Hydroxyglutaryl-[acp] methyl ester <=> Enoylglutaryl-[acp] methyl ester + H2O (R10117, EC 4.2.1.59). Catalysed by 3-hydroxyacyl-[acyl-carrier-protein] dehydratase: fabZ (CPE1_0092).
Step 5: Enoylglutaryl-[acp] methyl ester => Glutaryl-[acp] methyl ester. Enoylglutaryl-[acp] methyl ester + NADPH + H+ <=> Glutaryl-[acp] methyl ester + NADP+ (R10118, EC 1.3.1.10). Catalysed by enoyl-[acyl-carrier protein] reductase I: CPE1_0378.
Step 6: Glutaryl-[acp] methyl ester => 3-Ketopimeloyl-[acp] methyl ester. Glutaryl-[acp] methyl ester + Malonyl-[acyl-carrier protein] <=> 3-Ketopimeloyl-[acp] methyl ester + CO2 + Acyl-carrier protein (R10119, EC 2.3.1.179). Catalysed by 3-oxoacyl-[acyl-carrier-protein] synthase II: fabF.
Step 7: 3-Ketopimeloyl-[acp] methyl ester => 3-Hydroxypimeloyl-[acp] methyl ester. 3-Ketopimeloyl-[acp] methyl ester + NADPH + H+ <=> 3-Hydroxypimeloyl-[acp] methyl ester + NADP+ (R10120, EC 1.1.1.100). Catalysed by 3-oxoacyl-[acyl-carrier protein] reductase: fabG, CPE1_0686.
Step 8: 3-Hydroxypimeloyl-[acp] methyl ester => Enoylpimeloyl-[acp] methyl ester. 3-Hydroxypimeloyl-[acp] methyl ester <=> Enoylpimeloyl-[acp] methyl ester + H2O (R10121, EC 4.2.1.59). Catalysed by 3-hydroxyacyl-[acyl-carrier-protein] dehydratase: fabZ.
Step 9: Enoylpimeloyl-[acp] methyl ester => Pimeloyl-[acyl-carrier protein] methyl ester. Enoylpimeloyl-[acp] methyl ester + NADPH + H+ <=> Pimeloyl-[acyl-carrier protein] methyl ester + NADP+ (R10122, EC 1.3.1.10). Catalysed by enoyl-[acyl-carrier protein] reductase I: CPE1_0378.
Step 10: Pimeloyl-[acyl-carrier protein] methyl ester => Pimeloyl-[acyl-carrier protein]. Reaction R09725. No gene is listed for this step.

Heme biosynthesis, bacteria, glutamyl-tRNA => coproporphyrin III => heme (module M00926, partly present):
Step 1: L-Glutamyl-tRNA(Glu) => (S)-4-Amino-5-oxopentanoate. Reaction R04109 (hemA), as in step 2 of module M00121.
Step 2: (S)-4-Amino-5-oxopentanoate => 5-Aminolevulinate. Reaction R02272 (hemL), as in step 3 of module M00121.
Step 3: 5-Aminolevulinate => Porphobilinogen. Reaction R00036 (hemB), as in step 4 of module M00121.
Step 4: Porphobilinogen => Hydroxymethylbilane. Reaction R00084 (hemC), as in step 5 of module M00121.
Step 5: Hydroxymethylbilane => Uroporphyrinogen III. Reaction R03165 (hemD), as in step 6 of module M00121.
Step 6: Uroporphyrinogen III => Coproporphyrinogen III. Reaction R03197 (hemE), as in step 7 of module M00121.
Step 7: Coproporphyrinogen III => Coproporphyrin III. Coproporphyrinogen III + 3 Oxygen <=> Coproporphyrin III + 3 Hydrogen peroxide (R04178, EC 1.3.3.15). Catalysed by protoporphyrinogen/coproporphyrinogen III oxidase: hemG.
Step 8: Coproporphyrin III => Fe-coproporphyrin III. Fe-coproporphyrin III + 2 H+ <=> Coproporphyrin III + Fe2+ (R11329, EC 4.99.1.9). Catalysed by protoporphyrin/coproporphyrin ferrochelatase: hemH.
Step 9: Fe-coproporphyrin III => Heme. Reaction R11522. No gene is listed for this step.

C1-unit interconversion, prokaryotes (module M00140, partly present):
Step 1: Tetrahydrofolate => 5,10-Methylenetetrahydrofolate. 5,10-Methylenetetrahydrofolate + Glycine + H2O <=> Tetrahydrofolate + L-Serine (R00945, EC 2.1.2.1). Catalysed by glycine hydroxymethyltransferase: glyA (CPE1_0229).
Step 2: 5,10-Methylenetetrahydrofolate <=> 5,10-Methenyltetrahydrofolate. 5,10-Methylenetetrahydrofolate + NADP+ <=> 5,10-Methenyltetrahydrofolate + NADPH (R01220, EC 1.5.1.5). Catalysed by methylenetetrahydrofolate dehydrogenase (NADP+) / methenyltetrahydrofolate cyclohydrolase: folD (CPE1_0433).
Step 3: 5,10-Methenyltetrahydrofolate <=> 10-Formyltetrahydrofolate. 5,10-Methenyltetrahydrofolate + H2O <=> 10-Formyltetrahydrofolate + H+ (R01655, EC 3.5.4.9). Catalysed by methylenetetrahydrofolate dehydrogenase (NADP+) / methenyltetrahydrofolate cyclohydrolase: folD.
Step 4: 10-Formyltetrahydrofolate => Tetrahydrofolate. Reaction R00943. No gene is listed for this step.

Adenine ribonucleotide biosynthesis, IMP => ADP,ATP (module M00049, partly present):
Step 1: IMP => N6-(1,2-Dicarboxyethyl)-AMP. Reaction R01135. No gene is listed for this step.
Step 2: N6-(1,2-Dicarboxyethyl)-AMP => AMP. Reaction R01083. No gene is listed for this step.
Step 3: AMP => ADP. ATP + AMP <=> 2 ADP (R00127, EC 2.7.4.3). Catalysed by adenylate kinase: adk (CPE1_0521), adk_1 (CPE1_0719).
Step 4: ADP => ATP. ATP + NDP <=> ADP + Nucleoside triphosphate (R00331, EC 2.7.4.6). Catalysed by nucleoside-diphosphate kinase: ndk.

Lipoic acid biosynthesis, plants and bacteria, octanoyl-ACP => dihydrolipoyl-E2/H (module M00881, partly present):
Step 1: Octanoyl-[acp] => [Lipoyl-carrier protein E2]-N6-octanoyl-L-lysine. Reaction R12427. No gene is listed for this step.
Step 2: [Lipoyl-carrier protein E2]-N6-octanoyl-L-lysine => Enzyme N6-(dihydrolipoyl)lysine. [Lipoyl-carrier protein E2]-N6-octanoyl-L-lysine + [Fe-S] cluster scaffold protein carrying a [4Fe-4S]2+ cluster + 2 S-Adenosyl-L-methionine + 2 Reduced [2Fe-2S] ferredoxin + 8 H+ <=> Enzyme N6-(dihydrolipoyl)lysine + [Fe-S] cluster scaffold protein + 2 Hydrogen sulfide + 4 Fe2+ + 2 L-Methionine + 2 5'-Deoxyadenosine + 2 Oxidized [2Fe-2S] ferredoxin (R12423, EC 2.8.1.8). Catalysed by lipoyl synthase: lipA (CPE1_0893).
Step 3: From the substrate of step 1: Octanoyl-[acp] => [Glycine cleavage system H]-N6-octanoyl-L-lysine. Reaction R12428. No gene is listed for this step.
Step 4: [Glycine cleavage system H]-N6-octanoyl-L-lysine => Dihydrolipoylprotein. [Glycine cleavage system H]-N6-octanoyl-L-lysine + [Fe-S] cluster scaffold protein carrying a [4Fe-4S]2+ cluster + 2 S-Adenosyl-L-methionine + 2 Reduced [2Fe-2S] ferredoxin + 8 H+ <=> Dihydrolipoylprotein + [Fe-S] cluster scaffold protein + 2 Hydrogen sulfide + 4 Fe2+ + 2 L-Methionine + 2 5'-Deoxyadenosine + 2 Oxidized [2Fe-2S] ferredoxin (R12424, EC 2.8.1.8). Catalysed by lipoyl synthase: lipA.

Further reactions:
* Demethylmenaquinol => Menaquinol. Demethylmenaquinol + S-Adenosyl-L-methionine <=> Menaquinol + S-Adenosyl-L-homocysteine (R09736, EC 2.1.1.163). Catalysed by demethylmenaquinone methyltransferase / 2-methoxy-6-polyprenyl-1,4-benzoquinol methylase: ubiE (CPE1_0234).
* 4-Hydroxybenzoate + all-trans-Polyprenyl diphosphate => 4-Hydroxy-3-polyprenylbenzoate. all-trans-Polyprenyl diphosphate + 4-Hydroxybenzoate <=> 4-Hydroxy-3-polyprenylbenzoate + Diphosphate (R05000, EC 2.5.1.39). Catalysed by 4-hydroxybenzoate polyprenyltransferase: ubiA (CPE1_0501).
* 4-Hydroxy-3-polyprenylbenzoate => 2-Polyprenylphenol. 2-Polyprenylphenol + CO2 <=> 4-Hydroxy-3-polyprenylbenzoate (R04985, EC 4.1.1.98). Catalysed by flavin prenyltransferase: CPE1_0502.
* 2-Methoxy-6-all-trans-polyprenyl-1,4-benzoquinol => 5-Methoxy-2-methyl-3-(all-trans-polyprenyl)benzene-1,4-diol. S-Adenosyl-L-methionine + 2-Methoxy-6-all-trans-polyprenyl-1,4-benzoquinol <=> S-Adenosyl-L-homocysteine + 5-Methoxy-2-methyl-3-(all-trans-polyprenyl)benzene-1,4-diol (R09737, EC 2.1.1.201). Catalysed by demethylmenaquinone methyltransferase / 2-methoxy-6-polyprenyl-1,4-benzoquinol methylase: ubiE.
* 3-Hydroxy-L-kynurenine => 3-Hydroxyanthranilate. 3-Hydroxy-L-kynurenine + H2O <=> 3-Hydroxyanthranilate + L-Alanine (R02668, EC 3.7.1.3). Catalysed by kynureninase: kynU (CPE1_0671).
* 2,5-Diamino-6-(5-phospho-D-ribosylamino)pyrimidin-4(3H)-one => Dihydroneopterin phosphate. 2,5-Diamino-6-(5-phospho-D-ribosylamino)pyrimidin-4(3H)-one <=> Dihydroneopterin phosphate + H2O (R11072, EC 4.2.1.160). Catalysed by 2,5-diamino-6-(5-phospho-D-ribosylamino)pyrimidin-4(3H)-one isomerase/dehydratase: trpF (CPE1_0674).
* Orotate + 5-Phospho-alpha-D-ribose 1-diphosphate => Orotidine 5'-phosphate. Orotidine 5'-phosphate + Diphosphate <=> Orotate + 5-Phospho-alpha-D-ribose 1-diphosphate (R01870, EC 2.4.2.10). Catalysed by orotate phosphoribosyltransferase: pyrE (CPE1_0137).
* 3-[(1-Carboxyvinyl)oxy]benzoate => 6-Amino-6-deoxyfutalosine. S-Adenosyl-L-methionine + 3-[(1-Carboxyvinyl)oxy]benzoate + H2O <=> 6-Amino-6-deoxyfutalosine + L-Methionine + HCO3- (R10667, EC 2.5.1.120). Catalysed by aminodeoxyfutalosine synthase: CPE1_0236.
* Dehypoxanthine futalosine => Cyclic dehypoxanthine futalosine. Dehypoxanthine futalosine + S-Adenosyl-L-methionine <=> Cyclic dehypoxanthine futalosine + 5'-Deoxyadenosine + L-Methionine (R08588, EC 1.21.98.1). Catalysed by cyclic dehypoxanthinyl futalosine synthase: CPE1_0811.
* Dephospho-CoA => CoA. ATP + Dephospho-CoA <=> ADP + CoA (R00130, EC 2.7.1.24). Catalysed by dephospho-CoA kinase: coaE (CPE1_0134).
* 8-Amino-7-(carboxyamino)nonanoate => Dethiobiotin. 8-Amino-7-(carboxyamino)nonanoate + ATP <=> Dethiobiotin + ADP + Orthophosphate (R12934, EC 6.3.3.3). Catalysed by dethiobiotin synthetase: bioD.
* Enzyme N6-(dihydrolipoyl)lysine <=> Enzyme N6-(lipoyl)lysine. Enzyme N6-(dihydrolipoyl)lysine + NAD+ <=> Enzyme N6-(lipoyl)lysine + NADH + H+ (R07618, EC 1.8.1.4). Catalysed by dihydrolipoyl dehydrogenase: lpdA (CPE1_0892).
* L-Cysteine => [Enzyme]-S-sulfanylcysteine. [Enzyme]-cysteine + L-Cysteine <=> [Enzyme]-S-sulfanylcysteine + L-Alanine (R07460, EC 2.8.1.7). Catalysed by cysteine desulfurase: CPE1_0388, CPE1_0863.
* Octanoic acid => [Lipoyl-carrier protein E2]-N6-octanoyl-L-lysine. ATP + Octanoic acid + Lipoyl-carrier protein E2 <=> [Lipoyl-carrier protein E2]-N6-octanoyl-L-lysine + AMP + Diphosphate (R12429, EC 6.3.1.20). Catalysed by lipoate---protein ligase: CPE1_0126, lplA (CPE1_0347).

Modules complete in this genome:
* Pyrimidine ribonucleotide biosynthesis, UMP => UDP/UTP,CDP/CTP (M00052)
* Heme biosynthesis, plants and bacteria, glutamate => heme (M00121)
* Biotin biosynthesis, pimeloyl-ACP/CoA => biotin (M00123)
